One subsystem of Path2Models BMID000000141093, a genome-scale metabolic model of Amycolatopsis mediterranei (strain U-32): 20 reactions and 46 genes.
The model assigns no subsystems; reactions are grouped by the KEGG pathway of their KEGG reaction, so a group may be only a fragment of its pathway. Arrows are two-way because the pipeline did not curate directions.

1. 4-imidazolone-5-propanoate amidohydrolase, EC 3.5.2.7
   H(+) + H2O + 4-Imidazolone-5-propanoate ⇌ H(+) + N-formimidoyl-L-glutamate(1-)  (intracellular)
   Genes: AMED_1269 or MetaCyc_GCZN_1277_MONOMER
   KEGG R02288

2. N-Formimino-L-glutamate iminohydrolase, EC 3.5.3.13
   H2O + N-formimidoyl-L-glutamate(1-) ⇌ N-formyl-L-glutamate(2-) + NH4(+)  (intracellular)
   Genes: MetaCyc_GCZN_1276_MONOMER
   KEGG R02286

3. L-histidine ammonia-lyase (urocanate-forming), EC 4.3.1.3
   NH4(+) + trans-urocanate ⇌ L-histidine zwitterion  (intracellular)
   Genes: AMED_1265 or AMED_2463 or MetaCyc_GCZN_438_MONOMER or MetaCyc_GCZN_1273_MONOMER or MetaCyc_GCZN_2460_MONOMER
   KEGG R01168

4. L-histidinal:NAD+ oxidoreductase, EC 1.1.1.23
   H2O + L-histidinal + NAD(+) ⇌ 2 H(+) + NADH(2-) + L-histidine zwitterion  (intracellular)
   Genes: AMED_2251 or MetaCyc_GCZN_2251_MONOMER
   KEGG R01163

5. S-adenosyl-L-methionine:L-histidine N-methyltransferase, EC 2.1.1.-
   H(+) + S-adenosyl-L-homocysteine + N(pros)-methyl-L-histidine ⇌ L-histidine zwitterion + S-adenosyl-L-methionine  (intracellular)
   Genes: AMED_2615 or AMED_8473
   KEGG R01159

6. Imidazole acetaldehyde:NAD+ oxidoreductase, EC 1.2.1.3
   2 H(+) + NADH(2-) + imidazole-4-acetate ⇌ imidazole-4-acetaldehyde + H2O + NAD(+)  (intracellular)
   Genes: AMED_0881 or AMED_3833 or MetaCyc_GCZN_787_MONOMER or MetaCyc_GCZN_888_MONOMER or MetaCyc_GCZN_889_MONOMER or MetaCyc_GCZN_1199_MONOMER or MetaCyc_GCZN_3815_MONOMER or MetaCyc_GCZN_5922_MONOMER or MetaCyc_GCZN_6509_MONOMER or MetaCyc_GCZN_8979_MONOMER
   KEGG R04065

7. L-Histidinol:NAD+ oxidoreductase, EC 1.1.1.23
   H(+) + NADH(2-) + L-histidinal ⇌ L-histidinol(1+) + NAD(+)  (intracellular)
   Genes: AMED_2251 or MetaCyc_GCZN_2251_MONOMER
   KEGG R03012

8. L-Histidinol-phosphate phosphohydrolase, EC 3.1.3.15
   L-histidinol(1+) + phosphate ⇌ L-histidinol phosphate(1-) + H2O  (intracellular)
   Genes: AMED_0979 or AMED_4611 or MetaCyc_GCZN_2253_MONOMER
   KEGG R03013

9. 5-Amino-2-oxopentanoate:2-oxoglutarate aminotransferase, EC 2.6.1.9
   3-(imidazol-4-yl)-2-oxopropyl phosphate(2-) + L-glutamate ⇌ L-histidinol phosphate(1-) + 2-oxoglutarate  (intracellular)
   Genes: AMED_0272 or AMED_2252 or AMED_7051 or MetaCyc_GCZN_274_MONOMER or MetaCyc_GCZN_2252_MONOMER or MetaCyc_GCZN_6992_MONOMER
   KEGG R03243

10. R00270
   H(+) + H2O + 4-oxoglutaramate ⇌ H(+) + NH4(+) + 2-oxoglutarate  (intracellular)
   KEGG R00270

11. N-Methylhistamine:oxygen oxidoreductase (deaminating) (copper-containing), EC 1.4.3.4
   H2O + N(tele)-methylhistaminium + dioxygen ⇌ NH4(+) + hydrogen peroxide + 1-methylimidazole-4-acetaldehyde  (intracellular)
   Genes: AMED_3481
   KEGG R04674

12. N-Formimino-L-glutamate formiminohydrolase, EC 3.5.3.8
   H2O + N-formimidoyl-L-glutamate(1-) ⇌ formamide + L-glutamate  (intracellular)
   KEGG R02285

13. R04558, EC 2.4.2.-, 4.1.3.-
   H(+) + D-erythro-1-(imidazol-4-yl)glycerol 3-phosphate(2-) + 5-amino-1-(5-phospho-D-ribosyl)imidazole-4-carboxamide(2-) + L-glutamate ⇌ 5-[(5-phospho-1-deoxy-D-ribulos-1-ylimino)methylamino]-1-(5-phospho-D-ribosyl)imidazole-4-carboxamide + L-glutamine zwitterion  (intracellular)
   Genes: AMED_2282 or AMED_2269 or MetaCyc_GCZN_2280_MONOMER
   KEGG R04558

14. N-(5'-Phospho-D-ribosylformimino)-5-amino-1- (5''-phospho-D-ribosyl)-4-imidazolecarboxamide ketol-isomerase, EC 5.3.1.16
   1-(5-phospho-D-ribosyl)-5-[(5-phospho-D-ribosylamino)methylideneamino]imidazole-4-carboxamide(4-) ⇌ 5-[(5-phospho-1-deoxy-D-ribulos-1-ylimino)methylamino]-1-(5-phospho-D-ribosyl)imidazole-4-carboxamide  (intracellular)
   Genes: AMED_2270 or MetaCyc_GCZN_2268_MONOMER
   KEGG R04640

15. 4,5-Dihydro-4-oxo-5-imidazolepropanoate hydro-lyase, EC 4.2.1.49
   H(+) + 4-Imidazolone-5-propanoate ⇌ H(+) + H2O + trans-urocanate  (intracellular)
   Genes: AMED_1266 or MetaCyc_GCZN_1274_MONOMER
   KEGG R02914

16. 1-(5-phospho-D-ribosyl)-ATP:diphosphate phospho-alpha-D-ribosyl-transferase, EC 2.4.2.17
   ATP + 5-phosphoribosyl diphosphate ⇌ diphosphate(3-) + 1-(5-phospho-D-ribosyl)-ATP  (intracellular)
   Genes: AMED_4914 or MetaCyc_GCZN_4883_MONOMER
   KEGG R01071

17. Phosphoribosyl-ATP pyrophosphohydrolase, EC 3.6.1.31
   H(+) + diphosphate(3-) + 1-(5-phosphoribosyl)-5'-AMP ⇌ 1-(5-phospho-D-ribosyl)-ATP + H2O  (intracellular)
   Genes: AMED_4915 or MetaCyc_GCZN_4884_MONOMER
   KEGG R04035

18. D-erythro-1-(Imidazol-4-yl)glycerol 3-phosphate hydro-lyase, EC 4.2.1.19
   3-(imidazol-4-yl)-2-oxopropyl phosphate(2-) + H2O ⇌ D-erythro-1-(imidazol-4-yl)glycerol 3-phosphate(2-)  (intracellular)
   Genes: AMED_2253 or MetaCyc_GCZN_2253_MONOMER
   KEGG R03457

19. 1-(5-phospho-D-ribosyl)-AMP 1,6-hydrolase, EC 3.5.4.19
   1-(5-phospho-D-ribosyl)-5-[(5-phospho-D-ribosylamino)methylideneamino]imidazole-4-carboxamide(4-) ⇌ 1-(5-phosphoribosyl)-5'-AMP + H2O  (intracellular)
   Genes: AMED_2284 or MetaCyc_GCZN_2282_MONOMER
   KEGG R04037

20. R04282
   H(+) + H2O + 4-Imidazolone-5-propanoate ⇌ H(+) + formyl-isoglutamine  (intracellular)
   KEGG R04282

Genes: AMED_1269, MetaCyc_GCZN_1277_MONOMER, AMED_1266, MetaCyc_GCZN_1274_MONOMER, AMED_1265, AMED_2463, MetaCyc_GCZN_438_MONOMER, MetaCyc_GCZN_1273_MONOMER, MetaCyc_GCZN_2460_MONOMER, AMED_0881, AMED_3833, MetaCyc_GCZN_787_MONOMER, MetaCyc_GCZN_888_MONOMER, MetaCyc_GCZN_889_MONOMER, MetaCyc_GCZN_1199_MONOMER, MetaCyc_GCZN_3815_MONOMER, MetaCyc_GCZN_5922_MONOMER, MetaCyc_GCZN_6509_MONOMER, MetaCyc_GCZN_8979_MONOMER, AMED_3481, AMED_4914, MetaCyc_GCZN_4883_MONOMER, AMED_2251, MetaCyc_GCZN_2251_MONOMER, AMED_0979, AMED_4611, MetaCyc_GCZN_2253_MONOMER, AMED_0272, AMED_2252, AMED_7051, MetaCyc_GCZN_274_MONOMER, MetaCyc_GCZN_2252_MONOMER, MetaCyc_GCZN_6992_MONOMER, AMED_2253, AMED_2270, MetaCyc_GCZN_2268_MONOMER, AMED_2284, MetaCyc_GCZN_2282_MONOMER, AMED_4915, MetaCyc_GCZN_4884_MONOMER, AMED_2282, AMED_2269, MetaCyc_GCZN_2280_MONOMER, AMED_2615, AMED_8473, MetaCyc_GCZN_1276_MONOMER

Subsystem: Histidine metabolism